Purine metabolism in Absiella dolichum (metagenomic species pangenome msp_0852)
Subsystem of Gut microbiome atlas model msp_0852, a genome-scale metabolic model of Absiella dolichum (metagenomic species pangenome msp_0852). It holds 67 reactions.
The model file names no subsystems; reactions are grouped by the subsystem or pathway that their identifiers have in BiGG, VMH, KEGG or MetaCyc, so a group may be only a fragment of its pathway.

- H2O + ATP -> ADP + Phosphate + H+ in the cytosol. ATP phosphohydrolase (protein-secreting) (EC 3.6.1.3, 3.6.1.5, 3.6.1.8, 3.6.1.15, 3.6.3.1, 3.6.3.2, 3.6.3.3, 3.6.3.4, 3.6.3.5, 3.6.3.6, 3.6.3.7, 3.6.3.8, 3.6.3.9, 3.6.3.10, 3.6.3.11, 3.6.3.12, 3.6.3.14, 3.6.3.15, 3.6.3.16, 3.6.3.17, 3.6.3.18, 3.6.3.19, 3.6.3.20, 3.6.3.21, 3.6.3.22, 3.6.3.23, 3.6.3.24, 3.6.3.25, 3.6.3.26, 3.6.3.27, 3.6.3.28, 3.6.3.29, 3.6.3.30, 3.6.3.31, 3.6.3.32, 3.6.3.33, 3.6.3.34, 3.6.3.35, 3.6.3.36, 3.6.3.37, 3.6.3.38, 3.6.3.39, 3.6.3.40, 3.6.3.41, 3.6.3.42, 3.6.3.43, 3.6.3.44, 3.6.3.46, 3.6.3.47, 3.6.3.48, 3.6.3.49, 3.6.3.50, 3.6.3.51, 3.6.3.52, 3.6.3.53, 3.6.4.1, 3.6.4.2, 3.6.4.3, 3.6.4.4, 3.6.4.5, 3.6.4.6, 3.6.4.7, 3.6.4.8, 3.6.4.9, 3.6.4.10, 3.6.4.11, 3.6.1.-), no gene assigned.
- ATP -> PPi + cAMP in the cytosol. ATP pyrophosphate-lyase (cyclizing) (EC 4.6.1.1), no gene assigned.
- ATP + AMP <-> 2 ADP in the cytosol. ATP:AMP phosphotransferase (EC 2.7.4.3), no gene assigned.
- H2O + 2 H+ + Urea -> CO2 + 2 NH3 in the cytosol. Urea amidohydrolase (EC 3.5.1.5), no gene assigned.
- H2O + AMP <-> ribose-5-phosphate + Adenine in the cytosol. AMP phosphoribohydrolase (EC 3.2.2.4), no gene assigned.
- PRPP + Adenine -> PPi + AMP in the cytosol. AMP:pyrophosphate phosphoribosyltransferase (EC 2.4.2.7, 2.4.2.8), no gene assigned.
- H2O + Adenosine <-> D-Ribose + Adenine in the cytosol. Adenosine ribohydrolase (EC 3.2.2.1, 3.2.2.7, 3.2.2.8), no gene assigned.
- H2O + Guanosine <-> D-Ribose + Guanine in the cytosol. Guanosine ribohydrolase (EC 3.2.2.1, 3.2.2.8), no gene assigned.
- H2O + Inosine <-> D-Ribose + HYXN in the cytosol. Inosine ribohydrolase (EC 3.2.2.1, 3.2.2.2, 3.2.2.8), no gene assigned.
- H2O + Xanthosine <-> D-Ribose + XAN in the cytosol. Xanthosine ribohydrolase (EC 3.2.2.1, 3.2.2.8), no gene assigned.
- H2O + NAD + HYXN <-> NADH + H+ + XAN in the cytosol. Xanthine:NAD+ oxidoreductase (EC 1.17.1.4, 1.1.1.204), no gene assigned.
- H2O + NAD + XAN -> NADH + H+ + Urate in the cytosol. xanthine:NAD+ oxidoreductase (EC 1.17.1.4, 1.1.1.204), no gene assigned.
- PRPP + XAN -> PPi + XMP in the cytosol. XMP:pyrophosphate phosphoribosyltransferase (EC 2.4.2.22, 2.4.2.8), no gene assigned.
- H2O + NAD + IMP <-> NADH + H+ + XMP in the cytosol. IMP:NAD+ oxidoreductase (EC 1.1.1.205), no gene assigned.
- ATP + NH3 + XMP <-> PPi + AMP + H+ + GMP in the cytosol. Xanthosine-5'-phosphate:ammonia ligase (AMP-forming) (EC 6.3.4.1, 6.3.5.2), no gene assigned.
- ATP + GMP <-> ADP + GDP in the cytosol. ATP:(d)GMP phosphotransferase (EC 2.7.4.8), no gene assigned.
- H2O + GMP -> Phosphate + H+ + Guanosine in the cytosol. Guanosine 5'-monophosphate phosphohydrolase (EC 3.1.3.5, 3.1.3.5), no gene assigned.
- Phosphate + H+ + Guanosine <-> Guanine + Ribose 1-phosphate in the cytosol. guanosine:orthophosphate ribosyltransferase (EC 2.4.2.1, 2.4.2.15), no gene assigned.
- PRPP + Guanine -> PPi + GMP in the cytosol. GMP:pyrophosphate phosphoribosyltransferase (EC 2.4.2.7, 2.4.2.8, 2.4.2.22), no gene assigned.
- Phosphate + H+ + Deoxyguanosine <-> Guanine + deoxyribose-1-phosphate in the cytosol. Deoxyguanosine:orthophosphate ribosyltransferase (EC 2.4.2.1, 2.4.2.4), no gene assigned.
- Phosphate + H+ + Deoxyadenosine <-> Adenine + deoxyribose-1-phosphate in the cytosol. Deoxyadenosine:orthophosphate ribosyltransferase (EC 2.4.2.1, 2.4.2.4), no gene assigned.
- Phosphate + H+ + Adenosine <-> Adenine + Ribose 1-phosphate in the cytosol. Adenosine:orthophosphate ribosyltransferase (EC 2.4.2.1), no gene assigned.
- Phosphate + H+ + Inosine <-> HYXN + Ribose 1-phosphate in the cytosol. inosine:orthophosphate ribosyltransferase (EC 2.4.2.1, 2.4.2.15), no gene assigned.
- PRPP + HYXN -> PPi + IMP in the cytosol. IMP:pyrophosphate phosphoribosyltransferase (EC 2.4.2.8), no gene assigned.
- H2O + IMP -> Phosphate + H+ + Inosine in the cytosol. Inosine 5'-monophosphate phosphohydrolase (EC 3.1.3.5, 3.1.3.5), no gene assigned.
- H2O + IMP <-> FAICAR in the cytosol. IMP 1,2-hydrolase (decyclizing) (EC 3.5.4.10), no gene assigned.
- Phosphate + H+ + Deoxyinosine <-> HYXN + deoxyribose-1-phosphate in the cytosol. Deoxyinosine:orthophosphate ribosyltransferase (EC 2.4.2.1, 2.4.2.4), no gene assigned.
- Phosphate + H+ + Xanthosine <-> XAN + Ribose 1-phosphate in the cytosol. Xanthosine:orthophosphate ribosyltransferase (EC 2.4.2.1), no gene assigned.
- H2O + ATP + L-Glutamine + XMP -> PPi + AMP + L-Glutamate + H+ + GMP in the cytosol. Xanthosine-5'-phosphate:L-glutamine amido-ligase (AMP-forming) (EC 6.3.5.2), no gene assigned.
- H2O + XMP -> Phosphate + H+ + Xanthosine in the cytosol. Xanthosine 5'-phosphate phosphohydrolase (EC 3.1.3.5, 3.1.3.5), no gene assigned.
- H2O + AMP -> Phosphate + H+ + Adenosine in the cytosol. Adenosine 5'-monophosphate phosphohydrolase (EC 3.1.3.5, 3.1.3.5), no gene assigned.
- ATP + GDP <-> ADP + GTP in the cytosol. ATP:nucleoside-diphosphate phosphatransferase (EC 2.7.4.6), no gene assigned.
- ATP + NDP <-> ADP + NTP in the cytosol. ATP:nucleoside-diphosphate phosphatransferase (EC 2.7.4.6), no gene assigned.
- H2O + Guanosine 3',5'-bis(diphosphate) -> PPi + GDP in the cytosol. Guanosine-3',5'-bis(diphosphate) 3'-pyrophosphohydrolase (EC 3.1.7.2), no gene assigned.
- H2O + GTP -> PPi + GMP in the cytosol. Guanosine 5'-triphosphate pyrophosphohydrolase (EC 3.6.1.8, 3.6.1.19), no gene assigned.
- ATP + GTP -> AMP + Guanosine 5'-triphosphate,3'-diphosphate in the cytosol. ATP:GTP 3'-pyrophosphotransferase (EC 2.7.6.5), no gene assigned.
- GDP + Phosphoenolpyruvate -> Pyruvate + GTP in the cytosol. GTP:pyruvate O2-phosphotransferase (EC 2.7.1.40), no gene assigned.
- GTP -> PPi + cGMP in the cytosol. GTP pyrophosphate-lyase (cyclizing) (EC 4.6.1.1, 4.6.1.2), no gene assigned.
- ATP + IDP <-> ADP + ITP in the cytosol. ATP:nucleoside-diphosphate phosphatransferase (EC 2.7.4.6), no gene assigned.
- H2O + ITP -> PPi + IMP in the cytosol. Inosine 5'-triphosphate pyrophosphohydrolase (EC 3.6.1.8, 3.6.1.19), no gene assigned.
- H2O + ADPribose -> AMP + ribose-5-phosphate in the cytosol. ADPribose ribophosphohydrolase (EC 3.6.1.13), no gene assigned.
- H2O + L-Glutamine + PRPP -> PPi + L-Glutamate + 5-Phosphoribosylamine in the cytosol. 5-Phosphoribosylamine:pyrophosphate phosphoribosyltransferase (EC 2.4.2.14), no gene assigned.
- ATP + Glycine + 5-Phosphoribosylamine -> ADP + Phosphate + H+ + GAR in the cytosol. 5-Phospho-D-ribosylamine:glycine ligase (ADP-forming) (EC 6.3.4.13), no gene assigned.
- 10-Formyltetrahydrofolate + GAR -> H+ + Tetrahydrofolate + N-Formyl-GAR in the cytosol. 10-Formyltetrahydrofolate:5'-phosphoribosylglycinamide (EC 2.1.2.2), no gene assigned.
- H2O + ATP + L-Glutamine + N-Formyl-GAR -> ADP + Phosphate + L-Glutamate + H+ + 5'-Phosphoribosylformylglycinamidine in the cytosol. 5'-Phosphoribosylformylglycinamide:L-glutamine amido-ligase (EC 6.3.5.3), no gene assigned.
- ATP + 5'-Phosphoribosylformylglycinamidine <-> ADP + Phosphate + H+ + AIR in the cytosol. 2-(Formamido)-N1-(5-phosphoribosyl)acetamidine cyclo-ligase (EC 6.3.3.1), no gene assigned.
- Adenylosuccinate <-> AMP + Fumarate in the cytosol. N6-(1,2-Dicarboxyethyl)AMP AMP-lyase (EC 4.3.2.2), no gene assigned.
- SAICAR <-> Fumarate + AICAR in the cytosol. 1-(5'-Phosphoribosyl)-5-amino-4-(N-succinocarboxamide)-imidazole (EC 4.3.2.2), no gene assigned.
- 10-Formyltetrahydrofolate + AICAR -> Tetrahydrofolate + FAICAR in the cytosol. 10-Formyltetrahydrofolate:5'-phosphoribosyl-5-amino-4- (EC 2.1.2.3), no gene assigned.
- H2O + XTP -> PPi + XMP in the cytosol. XTP pyrophosphohydrolase (EC 3.6.1.19), no gene assigned.
- ATP + dIDP <-> ADP + dITP in the cytosol. ATP:nucleoside-diphosphate phosphatransferase (EC 2.7.4.6), no gene assigned.
- H2O + dITP -> PPi + dIMP in the cytosol. 2'-Deoxyinosine-5'-triphosphate pyrophosphohydrolase (EC 3.6.1.19), no gene assigned.
- H2O + 2',3'-Cyclic AMP -> 3'-AMP in the cytosol. 2',3'-Cyclic AMP 3'-nucleotidohydrolase (EC 3.1.4.16), no gene assigned.
- H2O + 3'-AMP -> Phosphate + H+ + Adenosine in the cytosol. 3'-Adenosine monophosphate phosphohydrolase (EC 3.1.3.6), no gene assigned.
- PRPP + 5-Amino-4-imidazolecarboxyamide -> PPi + AICAR in the cytosol. 1-(5'-Phosphoribosyl)-5-amino-4-imidazolecarboxamide:pyrophosphate (EC 2.4.2.7), no gene assigned.
- ATP + L-Aspartate + 5'-Phosphoribosyl-4-carboxy-5-aminoimidazole -> ADP + Phosphate + 2 H+ + SAICAR in the cytosol. 1-(5-Phosphoribosyl)-5-amino-4-carboxyimidazole:L-aspartate ligase (EC 6.3.2.6), no gene assigned.
- H2O + 2',3'-Cyclic GMP -> Gp in the cytosol. 2',3'-Cyclic GMP 3'-nucleotidohydrolase (EC 3.1.4.16), no gene assigned.
- H2O + Gp -> Phosphate + H+ + Guanosine in the cytosol. Guanosine 3'-phosphate phosphohydrolase (EC 3.1.3.6), no gene assigned.
- 5'-Phosphoribosyl-4-carboxy-5-aminoimidazole -> H+ + 5-phosphoribosyl-5-carboxyaminoimidazole in the cytosol. 5-carboxyamino-1-(5-phospho-D-ribosyl)imidazole carboxymutase (EC 5.4.99.18), no gene assigned.
- GDP + trdrd -> H2O + dGDP + trdox in the cytosol. Ribonucleotide reductase: GDP (EC 1.17.4.1), no gene assigned.
- ATP + dGDP <-> ADP + dGTP in the cytosol. ATP:nucleoside-diphosphate phosphatransferase (EC 2.7.4.6), no gene assigned.
- H2O + dGTP -> PPi + dGMP in the cytosol. 2'-Deoxyguanosine 5'-triphosphate pyrophosphohydrolase (EC 3.6.1.19), no gene assigned.
- H2O + dGMP -> Phosphate + H+ + Deoxyguanosine in the cytosol. 2'-Deoxyguanosine 5'-monophosphate phosphohydrolase (EC 3.1.3.5, 3.1.3.5), no gene assigned.
- H+ + Deoxyguanosine + Triphosphate -> H2O + dGTP in the cytosol. dGTP triphosphohydrolase (EC 3.1.5.1), no gene assigned.
- ATP + dGMP <-> ADP + dGDP in the cytosol. ATP:(d)GMP phosphotransferase (EC 2.7.4.12, 2.7.4.8), no gene assigned.
- Phosphoenolpyruvate + dGDP -> Pyruvate + dGTP in the cytosol. dATP:pyruvate O2-phosphotransferase (EC 2.7.1.40), no gene assigned.
- GTP + trdrd -> H2O + dGTP + trdox in the cytosol. Ribonucleotide reductase: GTP (EC 1.17.4.2), no gene assigned.